# Nucleotide metabolism - Mycobacterium tuberculosis CCDC5180
KEGG pathway mtl01232
Organism: Mycobacterium tuberculosis CCDC5180 (Prokaryotes > Bacteria > Actinomycetota > Mycobacterium)
Genes are placed on KEGG's reference pathway by orthology. The organism may not use every step.
Class: Pathway map

## Deoxyribonucleotide biosynthesis, ADP/GDP/CDP/UDP => dATP/dGTP/dCTP/dUTP (module M00053, complete in this genome)
Step 1: ADP => dADP. dADP + Thioredoxin disulfide + H2O <=> Thioredoxin + ADP (R02017, EC 1.17.4.1). Catalysed by ribonucleoside-diphosphate reductase alpha chain: CCDC5180_0527, CCDC5180_2773; ribonucleoside-diphosphate reductase beta chain: CCDC5180_0216, CCDC5180_1805, CCDC5180_2770.
Step 2: dADP <=> dATP. ATP + dADP <=> ADP + dATP (R01137, EC 2.7.4.6). Catalysed by nucleoside-diphosphate kinase: CCDC5180_2228.
Step 3: New starting compound: GDP => dGDP. dGDP + Thioredoxin disulfide + H2O <=> GDP + Thioredoxin (R02019, EC 1.17.4.1). Catalysed by ribonucleoside-diphosphate reductase alpha chain: CCDC5180_0527, CCDC5180_2773; ribonucleoside-diphosphate reductase beta chain: CCDC5180_0216, CCDC5180_1805, CCDC5180_2770.
Step 4: dGDP <=> dGTP. ATP + dGDP <=> ADP + dGTP (R01857, EC 2.7.4.6). Catalysed by nucleoside-diphosphate kinase: CCDC5180_2228.
Step 5: New starting compound: CDP => dCDP. dCDP + Thioredoxin disulfide + H2O <=> Thioredoxin + CDP (R02024, EC 1.17.4.1). Catalysed by ribonucleoside-diphosphate reductase alpha chain: CCDC5180_0527, CCDC5180_2773; ribonucleoside-diphosphate reductase beta chain: CCDC5180_0216, CCDC5180_1805, CCDC5180_2770.
Step 6: dCDP <=> dCTP. ATP + dCDP <=> ADP + dCTP (R02326, EC 2.7.4.6). Catalysed by nucleoside-diphosphate kinase: CCDC5180_2228.
Step 7: New starting compound: UDP <=> dUDP. dUDP + Thioredoxin disulfide + H2O <=> Thioredoxin + UDP (R02018, EC 1.17.4.1). Catalysed by ribonucleoside-diphosphate reductase alpha chain: CCDC5180_0527, CCDC5180_2773; ribonucleoside-diphosphate reductase beta chain: CCDC5180_0216, CCDC5180_1805, CCDC5180_2770.
Step 8: dUDP <=> dUTP. ATP + dUDP <=> ADP + dUTP (R02331, EC 2.7.4.6). Catalysed by nucleoside-diphosphate kinase: CCDC5180_2228.

## Pyrimidine deoxyribonucleotide biosynthesis, UDP => dTTP (module M00938, complete in this genome)
Step 1: UDP <=> dUDP. Reaction R02018 (CCDC5180_0527, CCDC5180_2773, CCDC5180_0216, CCDC5180_1805, CCDC5180_2770), as in step 7 of module M00053.
Step 2: dUDP <=> dUTP. Reaction R02331 (CCDC5180_2228), as in step 8 of module M00053.
Step 3: dUTP => dUMP. dUTP + H2O <=> dUMP + Diphosphate (R02100, EC 3.6.1.23). Catalysed by dUTP diphosphatase: CCDC5180_2450.
Step 4: dUMP => dTMP. dUMP + 5,10-Methylenetetrahydrofolate <=> Dihydrofolate + dTMP (R02101, EC 2.1.1.45). Catalysed by thymidylate synthase: CCDC5180_2505. Alternatively: 5,10-Methylenetetrahydrofolate + dUMP + NADPH + H+ <=> Tetrahydrofolate + dTMP + NADP+ (R06613, EC 2.1.1.148). Catalysed by thymidylate synthase (FAD): CCDC5180_2498.
Step 5: dTMP => dTDP. ATP + dTMP <=> ADP + dTDP (R02094, EC 2.7.4.9). Catalysed by dTMP kinase: CCDC5180_2960.
Step 6: dTDP <=> dTTP. ATP + dTDP <=> ADP + dTTP (R02093, EC 2.7.4.6). Catalysed by nucleoside-diphosphate kinase: CCDC5180_2228.

## Guanine ribonucleotide biosynthesis, IMP => GDP,GTP (module M00050, complete in this genome)
Step 1: IMP => Xanthosine 5'-phosphate. IMP + NAD+ + H2O <=> Xanthosine 5'-phosphate + NADH + H+ (R01130, EC 1.1.1.205). Catalysed by IMP dehydrogenase: CCDC5180_3108, CCDC5180_3109.
Step 2: Xanthosine 5'-phosphate => GMP. ATP + Xanthosine 5'-phosphate + Ammonia <=> AMP + Diphosphate + GMP (R01230, EC 6.3.5.2). Catalysed by GMP synthase (glutamine-hydrolysing): CCDC5180_3095. Alternatively: ATP + Xanthosine 5'-phosphate + L-Glutamine + H2O <=> AMP + Diphosphate + GMP + L-Glutamate (R01231, EC 6.3.5.2). Catalysed by GMP synthase (glutamine-hydrolysing): CCDC5180_3095.
Step 3: GMP <=> GDP. ATP + GMP <=> ADP + GDP (R00332, EC 2.7.4.8). Catalysed by guanylate kinase: CCDC5180_1278.
Step 4: GDP <=> GTP. ATP + GDP <=> ADP + GTP (R00330, EC 2.7.4.6). Catalysed by nucleoside-diphosphate kinase: CCDC5180_2228.

## Pyrimidine ribonucleotide biosynthesis, UMP => UDP/UTP,CDP/CTP (module M00052, complete in this genome)
Step 1: UMP <=> UDP. ATP + UMP <=> ADP + UDP (R00158, EC 2.7.4.22). Catalysed by uridylate kinase: CCDC5180_2610.
Step 2: UDP <=> UTP. ATP + UDP <=> ADP + UTP (R00156, EC 2.7.4.6). Catalysed by nucleoside-diphosphate kinase: CCDC5180_2228.
Step 3: UTP => CTP. ATP + UTP + Ammonia <=> ADP + Orthophosphate + CTP (R00571, EC 6.3.4.2). Catalysed by CTP synthase: CCDC5180_1559. Alternatively: ATP + UTP + L-Glutamine + H2O <=> ADP + Orthophosphate + CTP + L-Glutamate (R00573, EC 6.3.4.2). Catalysed by CTP synthase: CCDC5180_1559.
Step 4: CTP <=> CDP. ATP + CDP <=> ADP + CTP (R00570, EC 2.7.4.6). Catalysed by nucleoside-diphosphate kinase: CCDC5180_2228.

## Adenine ribonucleotide biosynthesis, IMP => ADP,ATP (module M00049, complete in this genome)
Step 1: IMP => N6-(1,2-Dicarboxyethyl)-AMP. GTP + IMP + L-Aspartate <=> GDP + Orthophosphate + N6-(1,2-Dicarboxyethyl)-AMP (R01135, EC 6.3.4.4). Catalysed by adenylosuccinate synthase: CCDC5180_0330.
Step 2: N6-(1,2-Dicarboxyethyl)-AMP => AMP. N6-(1,2-Dicarboxyethyl)-AMP <=> Fumarate + AMP (R01083, EC 4.3.2.2). Catalysed by adenylosuccinate lyase: CCDC5180_0711.
Step 3: AMP <=> ADP. ATP + AMP <=> 2 ADP (R00127, EC 2.7.4.3). Catalysed by adenylate kinase: CCDC5180_0670.
Step 4: ADP <=> ATP. ATP + NDP <=> ADP + Nucleoside triphosphate (R00331, EC 2.7.4.6). Catalysed by nucleoside-diphosphate kinase: CCDC5180_2228.

## Further reactions
* Adenosine => Inosine. Adenosine + H2O <=> Inosine + Ammonia (R01560, EC 3.5.4.4). Catalysed by adenosine deaminase: CCDC5180_3023; purine-nucleoside/S-methyl-5'-thioadenosine phosphorylase / adenosine deaminase: CCDC5180_1960.
* Inosine <=> Hypoxanthine. Inosine + Orthophosphate <=> Hypoxanthine + alpha-D-Ribose 1-phosphate (R01863, EC 2.4.2.1). Catalysed by purine-nucleoside phosphorylase: CCDC5180_3016; purine-nucleoside/S-methyl-5'-thioadenosine phosphorylase / adenosine deaminase: CCDC5180_1960.
* Guanosine <=> Guanine. Guanosine + Orthophosphate <=> Guanine + alpha-D-Ribose 1-phosphate (R02147, EC 2.4.2.1). Catalysed by purine-nucleoside phosphorylase: CCDC5180_3016; purine-nucleoside/S-methyl-5'-thioadenosine phosphorylase / adenosine deaminase: CCDC5180_1960.
* Adenine <=> AMP. AMP + Diphosphate <=> Adenine + 5-Phospho-alpha-D-ribose 1-diphosphate (R00190, EC 2.4.2.7). Catalysed by adenine phosphoribosyltransferase: CCDC5180_2353.
* Hypoxanthine => IMP. IMP + Diphosphate <=> Hypoxanthine + 5-Phospho-alpha-D-ribose 1-diphosphate (R01132, EC 2.4.2.8). Catalysed by hypoxanthine phosphoribosyltransferase: CCDC5180_3311.
* GMP => IMP. IMP + Ammonia + NADP+ <=> GMP + NADPH + H+ (R01134, EC 1.7.1.7). Catalysed by GMP reductase: CCDC5180_1679.
* dGTP => Deoxyguanosine. dGTP + H2O <=> Deoxyguanosine + Triphosphate (R01856, EC 3.1.5.1). Catalysed by dGTPase: CCDC5180_2140.
* Deoxyguanosine <=> Guanine. Deoxyguanosine + Orthophosphate <=> Guanine + 2-Deoxy-D-ribose 1-phosphate (R01969, EC 2.4.2.1). Catalysed by purine-nucleoside phosphorylase: CCDC5180_3016.
* Guanine => GMP. GMP + Diphosphate <=> Guanine + 5-Phospho-alpha-D-ribose 1-diphosphate (R01229, EC 2.4.2.8). Catalysed by hypoxanthine phosphoribosyltransferase: CCDC5180_3311.
* dGMP <=> dGDP. ATP + dGMP <=> ADP + dGDP (R02090, EC 2.7.4.8). Catalysed by guanylate kinase: CCDC5180_1278.
* Uracil => UMP. UMP + Diphosphate <=> Uracil + 5-Phospho-alpha-D-ribose 1-diphosphate (R00966, EC 2.4.2.9). Catalysed by uracil phosphoribosyltransferase: CCDC5180_3018; pyrimidine operon attenuation protein / uracil phosphoribosyltransferase: CCDC5180_1268.
* CMP <=> CDP. ATP + CMP <=> ADP + CDP (R00512, EC 2.7.4.25). Catalysed by CMP/dCMP kinase: CCDC5180_1572.
* Cytidine => Uridine. Cytidine + H2O <=> Uridine + Ammonia (R01878, EC 3.5.4.5). Catalysed by cytidine deaminase: CCDC5180_3025.
* dUMP => dUDP. ATP + dUMP <=> ADP + dUDP (R02098, EC 2.7.4.9). Catalysed by dTMP kinase: CCDC5180_2960.
* dCMP <=> dCDP. ATP + dCMP <=> ADP + dCDP (R01665, EC 2.7.4.25). Catalysed by CMP/dCMP kinase: CCDC5180_1572.
* Deoxycytidine => Deoxyuridine. Deoxycytidine + H2O <=> Deoxyuridine + Ammonia (R02485, EC 3.5.4.5). Catalysed by cytidine deaminase: CCDC5180_3025.
* dCTP => dUTP. dCTP + H2O <=> dUTP + Ammonia (R02325, EC 3.5.4.13). Catalysed by dCTP deaminase: CCDC5180_0296.
* Thymidine <=> Thymine. Thymidine + Orthophosphate <=> Thymine + 2-Deoxy-D-ribose 1-phosphate (R01570, EC 2.4.2.4). Catalysed by thymidine phosphorylase: CCDC5180_3024.
* dTTP => dTMP. dTTP + H2O <=> dTMP + Diphosphate (R11323, EC 3.6.1.9, 3.6.1.-). Catalysed by nucleoside triphosphate diphosphatase: CCDC5180_0936; nucleoside triphosphate pyrophosphatase: CCDC5180_2991.
* Inosine => Hypoxanthine. Inosine + H2O <=> Hypoxanthine + D-Ribose (R01770, EC 3.2.2.1). Catalysed by purine nucleosidase: CCDC5180_3091.
* Adenosine <=> AMP. ATP + Adenosine <=> ADP + AMP (R00185, EC 2.7.1.20). Catalysed by adenosine kinase: CCDC5180_2010.
* Adenosine => Adenine. Adenosine + H2O <=> Adenine + D-Ribose (R01245, EC 3.2.2.1). Catalysed by purine nucleosidase: CCDC5180_3091.
* Adenosine <=> Adenine. Adenosine + Orthophosphate <=> Adenine + alpha-D-Ribose 1-phosphate (R01561, EC 2.4.2.1). Catalysed by purine-nucleoside phosphorylase: CCDC5180_3016; purine-nucleoside/S-methyl-5'-thioadenosine phosphorylase / adenosine deaminase: CCDC5180_1960.
* Xanthine => Xanthosine 5'-phosphate. Xanthosine 5'-phosphate + Diphosphate <=> Xanthine + 5-Phospho-alpha-D-ribose 1-diphosphate (R02142, EC 2.4.2.8). Catalysed by hypoxanthine phosphoribosyltransferase: CCDC5180_3311.
* Xanthosine => Xanthine. Xanthosine + H2O <=> Xanthine + D-Ribose (R02143, EC 3.2.2.1). Catalysed by purine nucleosidase: CCDC5180_3091.
* Xanthosine <=> Xanthine. Xanthosine + Orthophosphate <=> Xanthine + alpha-D-Ribose 1-phosphate (R02297, EC 2.4.2.1). Catalysed by purine-nucleoside phosphorylase: CCDC5180_3016.
* ATP => AMP. ATP + H2O <=> AMP + Diphosphate (R00087, EC 3.6.1.9). Catalysed by nucleoside triphosphate diphosphatase: CCDC5180_0936.
* GTP => GMP. GTP + H2O <=> GMP + Diphosphate (R00426, EC 3.6.1.9). Catalysed by nucleoside triphosphate diphosphatase: CCDC5180_0936.
* UTP => UMP. UTP + H2O <=> UMP + Diphosphate (R00662, EC 3.6.1.9, 3.6.1.-). Catalysed by nucleoside triphosphate diphosphatase: CCDC5180_0936; nucleoside triphosphate pyrophosphatase: CCDC5180_2991.
* CTP => CMP. CTP + H2O <=> CMP + Diphosphate (R00515, EC 3.6.1.9, 3.6.1.-). Catalysed by nucleoside triphosphate diphosphatase: CCDC5180_0936; nucleoside triphosphate pyrophosphatase: CCDC5180_2991.
* Guanosine => Guanine. Guanosine + H2O <=> Guanine + D-Ribose (R01677, EC 3.2.2.1). Catalysed by purine nucleosidase: CCDC5180_3091.
* XTP => Xanthosine 5'-phosphate. XTP + H2O <=> Xanthosine 5'-phosphate + Diphosphate (R02720, EC 3.6.1.66). Catalysed by XTP/dITP diphosphohydrolase: CCDC5180_1233.
* dIDP <=> dITP. ATP + dIDP <=> ADP + dITP (R03530, EC 2.7.4.6). Catalysed by nucleoside-diphosphate kinase: CCDC5180_2228.
* dITP => 2'-Deoxyinosine 5'-phosphate. dITP + H2O <=> 2'-Deoxyinosine 5'-phosphate + Diphosphate (R03531, EC 3.6.1.66). Catalysed by XTP/dITP diphosphohydrolase: CCDC5180_1233.
* Deoxyinosine <=> Hypoxanthine. Deoxyinosine + Orthophosphate <=> Hypoxanthine + 2-Deoxy-D-ribose 1-phosphate (R02748, EC 2.4.2.1). Catalysed by purine-nucleoside phosphorylase: CCDC5180_3016.
* IDP <=> ITP. ATP + IDP <=> ADP + ITP (R00722, EC 2.7.4.6). Catalysed by nucleoside-diphosphate kinase: CCDC5180_2228.
* dAMP <=> dADP. ATP + dAMP <=> ADP + dADP (R01547, EC 2.7.4.3). Catalysed by adenylate kinase: CCDC5180_0670.
* Deoxyadenosine => Deoxyinosine. Deoxyadenosine + H2O <=> Deoxyinosine + Ammonia (R02556, EC 3.5.4.4). Catalysed by adenosine deaminase: CCDC5180_3023.
* Deoxyadenosine <=> Adenine. Deoxyadenosine + Orthophosphate <=> Adenine + 2-Deoxy-D-ribose 1-phosphate (R02557, EC 2.4.2.1). Catalysed by purine-nucleoside phosphorylase: CCDC5180_3016.

## Modules complete in this genome
* Adenine ribonucleotide biosynthesis, IMP => ADP,ATP (M00049)
* Guanine ribonucleotide biosynthesis, IMP => GDP,GTP (M00050)
* Pyrimidine ribonucleotide biosynthesis, UMP => UDP/UTP,CDP/CTP (M00052)
* Deoxyribonucleotide biosynthesis, ADP/GDP/CDP/UDP => dATP/dGTP/dCTP/dUTP (M00053)
* Pyrimidine deoxyribonucleotide biosynthesis, UDP => dTTP (M00938)
